1316411.3 (emmamglass/Bacterial_Pathogens_GENRE_Database): D-Alanine metabolism
Organism: Streptococcus sp. HSISS2
3 reactions and 5 genes.
The model file names no subsystems; reactions are grouped by the subsystem or pathway that their identifiers have in BiGG, VMH, KEGG or MetaCyc, so a group may be only a fragment of its pathway.
Gene identifiers with a prefix, such as ssah:HSISS4_01633, appear to be sequence matches in KEGG and can belong to other species.

- L-Alanine <-> D-Alanine in the cytosol. ALAR (EC 5.1.1.1), encoded by ssah:HSISS4_01633 or rrs:RoseRS_2559.
- D-Alanine + (Ribitol phosphate)n + ATP <-> O-D-Alanyl-poly(ribitol phosphate) + PPi + AMP + H+ in the cytosol. D-Alanine:poly(ribitol phosphate) ligase (AMP-forming) (EC 6.1.1.13), encoded by ssah:HSISS4_01111 or ssr:SALIVB_0847.
- ATP + 2 D-Alanine -> ADP + Phosphate + H+ + Ala-Ala in the cytosol. ALAALAr (EC 6.3.2.4), encoded by ssah:HSISS4_01488.